Linoleate metabolism in Homo sapiens
Subsystem of model_modified (SysBioChalmers/EnzymeConstrained_humanModels), a genome-scale metabolic model of Homo sapiens. It holds 18 reactions and 51 genes.

1. Linoleate 13S-Lipoxygenase, EC 1.13.11.12, 1.13.11.33
   linoleate + O2 => 13(S)-HPODE  (cytosol)
   Genes: ALOX15 or ALOX15B

2. HMR_2442
   13(S)-HPODE + H2O <=> 4-hydroperoxy-2-nonenal + nonanoic acid  (cytosol)
   Evidence: PMID 11408659, 11686005

3. HMR_2453
   4-hydroperoxy-2-nonenal <=> 4-oxo-2-nonenal + H2O  (cytosol)
   Evidence: PMID 11408659, 11686005

4. HMR_2451
   1-hydroperoxy-8-carboxyoctyl-3,4-epoxynon-(2E)-enyl-ether <=> 4-oxo-2-nonenal + azelaic acid + 2 H+  (cytosol)
   Evidence: PMID 11686005, 11408659

5. HMR_2452
   1-hydroperoxy-8-carboxyoctyl-3,4-epoxynon-(2E)-enyl-ether <=> 3,4-epoxynonanal + azelaic acid  (cytosol)
   Evidence: PMID 11686005, 11408659

6. HMR_2454
   3,4-epoxynonanal <=> 4-hydroxy-2-nonenal  (cytosol)
   Evidence: PMID 11686005, 11408659

7. HMR_2456, EC 1.14.14.1
   H+ + linoleate + NADPH + O2 => 9(10)-EpOME + H2O + NADP+  (endoplasmic reticulum)
   Genes: CYP3A43 or CYP2D6 or CYP3A5 or CYP2C18 or CYP2E1 or CYP2J2 or CYP19A1 or CYP1B1 or CYP2C9 or CYP2C8 or CYP1A1 or CYP1A2 or CYP4B1 or CYP2U1 or CYP3A4 or CYP3A7 or CYP2C19 or CYP2S1 or CYP4F11 or CYP4Z1 or CYP4F12 or CYP4X1 or CYP4F8 or CYP2B6 or CYP2F1 or CYP2A13 or CYP2A7 or CYP2A6

8. HMR_2460, EC 3.3.2.9, 3.3.2.10
   9(10)-EpOME + H2O <=> 9,10-hydroxyoctadec-12(Z)-enoate  (endoplasmic reticulum)
   Genes: EPHX2 or EPHX1
   Evidence: PMID 10933884

9. HMR_2464, EC 2.4.1.17
   9,10-hydroxyoctadec-12(Z)-enoate + UDP-glucuronate => 10-hydroxy-octadec-(12Z)-enoate-9-beta-D-glucuronide + H+ + UDP  (endoplasmic reticulum)
   Genes: UGT2B10 or UGT2A3 or UGT2B28 or UGT3A1 or UGT2B4 or UGT1A6 or UGT3A2 or UGT2B7 or UGT2A1 or UGT2B15 or UGT2B17 or UGT2B11 or UGT1A5 or UGT1A1 or ENSG00000242366 or UGT1A10 or UGT1A3 or UGT1A7 or UGT1A4
   Evidence: PMID 10933884

10. HMR_2458, EC 1.14.14.1
   H+ + linoleate + NADPH + O2 => 12(13)-EpOME + H2O + NADP+  (endoplasmic reticulum)
   Genes: CYP3A43 or CYP2D6 or CYP3A5 or CYP2C18 or CYP2E1 or CYP2J2 or CYP19A1 or CYP1B1 or CYP2C9 or CYP2C8 or CYP1A1 or CYP1A2 or CYP4B1 or CYP2U1 or CYP3A4 or CYP3A7 or CYP2C19 or CYP2S1 or CYP4F11 or CYP4Z1 or CYP4F12 or CYP4X1 or CYP4F8 or CYP2B6 or CYP2F1 or CYP2A13 or CYP2A7 or CYP2A6

11. HMR_2466, EC 3.3.2.9, 3.3.2.10
   12(13)-EpOME + H2O <=> 12,13-hydroxyoctadec-9(z)-enoate  (endoplasmic reticulum)
   Genes: EPHX2 or EPHX1
   Evidence: PMID 10933884

12. HMR_2468, EC 2.4.1.17
   12,13-hydroxyoctadec-9(z)-enoate + UDP-glucuronate => 12-hydroxy-13-O-D-glucuronoside-octadec-(9Z)-enoate + H+ + UDP  (endoplasmic reticulum)
   Genes: UGT2B10 or UGT2A3 or UGT2B28 or UGT3A1 or UGT2B4 or UGT1A6 or UGT3A2 or UGT2B7 or UGT2A1 or UGT2B15 or UGT2B17 or UGT2B11 or UGT1A5 or UGT1A1 or ENSG00000242366 or UGT1A10 or UGT1A3 or UGT1A7 or UGT1A4
   Evidence: PMID 10933884

13. HMR_2470, EC 2.4.1.17
   12,13-hydroxyoctadec-9(z)-enoate + UDP-glucuronate => 12-O-D-glucuronoside-13-hydroxyoctadec-(9Z)-enoate + H+ + UDP  (endoplasmic reticulum)
   Genes: UGT2B10 or UGT2A3 or UGT2B28 or UGT3A1 or UGT2B4 or UGT1A6 or UGT3A2 or UGT2B7 or UGT2A1 or UGT2B15 or UGT2B17 or UGT2B11 or UGT1A5 or UGT1A1 or ENSG00000242366 or UGT1A10 or UGT1A3 or UGT1A7 or UGT1A4
   Evidence: PMID 10933884

14. HMR_2459, EC 3.3.2.9, 3.3.2.10
   9(10)-EpOME + H2O <=> 9,10-hydroxyoctadec-12(Z)-enoate  (cytosol)
   Genes: EPHX2 or EPHX1
   Evidence: PMID 10933884

15. HMR_2463, EC 2.4.1.17
   10-hydroxy-octadec-(12Z)-enoate-9-beta-D-glucuronide + H+ + UDP <=> 9,10-hydroxyoctadec-12(Z)-enoate + UDP-glucuronate  (cytosol)
   Genes: UGT2B10 or UGT2A3 or UGT2B28 or UGT3A1 or UGT2B4 or UGT1A6 or UGT3A2 or UGT2B7 or UGT2A1 or UGT2B15 or UGT2B17 or UGT2B11 or UGT1A5 or UGT1A1 or ENSG00000242366 or UGT1A10 or UGT1A3 or UGT1A7 or UGT1A4
   Evidence: PMID 10933884

16. HMR_2467, EC 2.4.1.17
   12,13-hydroxyoctadec-9(z)-enoate + UDP-glucuronate <=> 12-hydroxy-13-O-D-glucuronoside-octadec-(9Z)-enoate + H+ + UDP  (cytosol)
   Genes: UGT2B10 or UGT2A3 or UGT2B28 or UGT3A1 or UGT2B4 or UGT1A6 or UGT3A2 or UGT2B7 or UGT2A1 or UGT2B15 or UGT2B17 or UGT2B11 or UGT1A5 or UGT1A1 or ENSG00000242366 or UGT1A10 or UGT1A3 or UGT1A7 or UGT1A4
   Evidence: PMID 10933884

17. HMR_2469, EC 2.4.1.17
   12,13-hydroxyoctadec-9(z)-enoate + UDP-glucuronate <=> 12-O-D-glucuronoside-13-hydroxyoctadec-(9Z)-enoate + H+ + UDP  (cytosol)
   Genes: UGT2B10 or UGT2A3 or UGT2B28 or UGT3A1 or UGT2B4 or UGT1A6 or UGT3A2 or UGT2B7 or UGT2A1 or UGT2B15 or UGT2B17 or UGT2B11 or UGT1A5 or UGT1A1 or ENSG00000242366 or UGT1A10 or UGT1A3 or UGT1A7 or UGT1A4
   Evidence: PMID 10933884

18. HMR_2465, EC 3.3.2.9, 3.3.2.10
   12(13)-EpOME + H2O <=> 12,13-hydroxyoctadec-9(z)-enoate  (cytosol)
   Genes: EPHX2 or EPHX1
   Evidence: PMID 10933884